bsubtilis (hollowjellyfish0405/GEM-Analysis-gapseq-AlphaGEM-Zebrafish): phosalacine biosynthesis
Organism: an organism or community that the file does not name
5 reactions and 2 genes.

1. 1-Carboxyvinyl carboxyphosphonate phosphorylmutase (decarboxylating), EC 2.7.8.23
   H+ + Carboxyphosphonoenolpyruvate ⇌ CO2 + (Hydroxyphosphinyl)pyruvate  (cytosol)
   Genes: sp_P54528_P54528

2. carboxyphosphonopyruvate carboxy-lyase, EC 2.7.8.23
   Carboxyphosphonopyruvate ⇌ 2 H+ + CO2 + (Hydroxyphosphinyl)pyruvate  (cytosol)
   Genes: sp_P54528_P54528

3. 1-carboxyvinyl carboxyphosphonate phosphorylmutase, EC 2.7.8.23
   3 H+ + Carboxyphosphonoenolpyruvate ⇌ Carboxyphosphonopyruvate  (cytosol)
   Genes: sp_P54528_P54528

4. acetyl-CoA:phosphinothricin N-acetyltransferase, EC 2.3.1.183
   H+ + Acetyl-CoA + Phosphinothricin → CoA + N-Acetylphinothricin  (cytosol)
   Genes: sp_P71043_P71043

5. acetyl-CoA:phosphinothricin N-acetyltransferase, EC 2.3.1.183
   Acetyl-CoA + L-2-Amino-4-(hydroxymethylphosphinyl)butanoate → CoA + N-Acetylphinothricin  (cytosol)
   Genes: sp_P71043_P71043